Fatty acid biosynthesis in Ruminococcus flavefaciens
Subsystem of . (ModelSEED/MicrobiomeNotebooks), a genome-scale metabolic model of Ruminococcus flavefaciens. It holds 34 reactions and 26 genes.
The model file names no subsystems; reactions are grouped by the subsystem or pathway that their identifiers have in BiGG, VMH, KEGG or MetaCyc, so a group may be only a fragment of its pathway.

reaction | equation | compartment | EC | gene rule | PMID
rxn05334_c0: (3R)-3-Hydroxybutanoyl-[acyl-carrier-protein] hydro-lyase | (R)-3-Hydroxyoctanoyl-[acyl-carrier protein] <-> H2O + (2E)-Octenoyl-[acp] | cytosol | 2.3.1.85, 2.3.1.86, 4.2.1.58 | KAAOMA_14400 | -
rxn05325_c0: Octanoyl-[acyl-carrier protein]:malonyl-CoA C-acyltransferase(decarboxylating, oxoacyl- and enoyl-reducing) | NADH + H+ + (2E)-Octenoyl-[acp] -> NAD + Octanoyl-ACP | cytosol | 1.3.1.9, 2.3.1.86 | KAAOMA_14375 | -
rxn05343_c0: Octanoyl-[acyl-carrier protein]:malonyl-[acyl-carrier-protein] C-acyltransferase (decarboxylating) | Octanoyl-ACP + Malonyl-acyl-carrierprotein- -> CO2 + 3-oxodecanoyl-acp + ACP | cytosol | 2.3.1.179, 2.3.1.180, 2.3.1.41 | KAAOMA_14370 or KAAOMA_12940 or KAAOMA_14390 | -
rxn05338_c0: (3R)-3-Hydroxydecanoyl-[acyl-carrier-protein]:NADP+ oxidoreductase | NADP + (R)-3-Hydroxydecanoyl-[acyl-carrier protein] <-> NADPH + H+ + 3-oxodecanoyl-acp | cytosol | 1.1.1.100, 2.3.1.85, 2.3.1.86 | KAAOMA_14385 or KAAOMA_16695 or KAAOMA_14385 | -
rxn05458_c0: [Acyl-carrier-protein] acetyltransferase | CoA + H+ + hexadecanoyl-acp <-> Palmitoyl-CoA + ACP | cytosol | - | KAAOMA_10805 or KAAOMA_10815 or KAAOMA_10865 or KAAOMA_10885 or KAAOMA_12905 or KAAOMA_14365 | -
rxn05465_c0: Malonyl-CoA:[acyl-carrier-protein] S-malonyltransferase | H+ + Malonyl-CoA + ACP <-> CoA + Malonyl-acyl-carrierprotein- | cytosol | 2.3.1.39, 2.3.1.85, 2.3.1.86 | (KAAOMA_08345 or KAAOMA_12910 or KAAOMA_12960 or KAAOMA_14420) and (KAAOMA_10805 or KAAOMA_10815 or KAAOMA_10865 or KAAOMA_10885 or KAAOMA_12905 or KAAOMA_14365) | -
rxn05346_c0: butyryl-[acyl-carrier protein]:malonyl-[acyl-carrier-protein] C-acyltransferase (decarboxylating) | Butyryl-ACP + Malonyl-acyl-carrierprotein- -> CO2 + 3-Oxohexanoyl-[acp] + ACP | cytosol | 2.3.1.179, 2.3.1.180, 2.3.1.41 | KAAOMA_14370 or KAAOMA_12940 or KAAOMA_14390 | -
rxn05337_c0: (3R)-3-Hydroxyhexanoyl-[acyl-carrier-protein]:NADP+ oxidoreductase | NADP + D-3-Hydroxyhexanoyl-[acp] <-> NADPH + 3-Oxohexanoyl-[acp] | cytosol | 1.1.1.100, 2.3.1.85, 2.3.1.86 | KAAOMA_14385 or KAAOMA_16695 or KAAOMA_14385 | -
rxn05349_c0: acetyl-CoA:[acyl-carrier-protein] S-acetyltransferase | Acetyl-CoA + ACP <-> CoA + Acetyl-ACP | cytosol | 2.3.1.179, 2.3.1.180, 2.3.1.38 | KAAOMA_08345 or KAAOMA_12910 or KAAOMA_12960 or KAAOMA_14420 | -
rxn05347_c0: Acyl-[acyl-carrier-protein]:malonyl-[acyl-carrier-protein] C-acyltransferase (decarboxylating) | Malonyl-acyl-carrierprotein- + Acetyl-ACP -> CO2 + Acetoacetyl-ACP + ACP | cytosol | 2.3.1.179, 2.3.1.180, 2.3.1.41 | KAAOMA_14370 or KAAOMA_12940 or KAAOMA_14390 | -
rxn05339_c0: (3R)-3-Hydroxybutanoyl-[acyl-carrier protein]:NADP+ oxidoreductase | NADP + (R)-3-Hydroxybutanoyl-[acyl-carrier protein] <-> NADPH + Acetoacetyl-ACP | cytosol | 1.1.1.100, 2.3.1.85, 2.3.1.86 | KAAOMA_14385 or KAAOMA_16695 or KAAOMA_14385 | -
rxn05350_c0: hexanoyl-[acyl-carrier protein]:malonyl-[acyl-carrier-protein] C-acyltransferase (decarboxylating) | H+ + Hexanoyl-ACP + Malonyl-acyl-carrierprotein- -> CO2 + 3-oxooctanoyl-acp + ACP | cytosol | 2.3.1.179, 2.3.1.180, 2.3.1.41 | KAAOMA_14370 or KAAOMA_12940 or KAAOMA_14390 | -
rxn05341_c0: (3R)-3-Hydroxyoctanoyl-[acyl-carrier-protein]:NADP+ oxidoreductase | NADP + (R)-3-Hydroxyoctanoyl-[acyl-carrier protein] <-> NADPH + H+ + 3-oxooctanoyl-acp | cytosol | 1.1.1.100, 2.3.1.85, 2.3.1.86 | KAAOMA_14385 or KAAOMA_16695 or KAAOMA_14385 | -
rxn08766_c0: FabH | Acetyl-CoA + Malonyl-acyl-carrierprotein- -> CoA + CO2 + Acetoacetyl-ACP | cytosol | 2.3.1.180 | KAAOMA_14370 | -
rxn05348_c0: Decanoyl-[acyl-carrier protein]:malonyl-[acyl-carrier-protein] C-acyltransferase (decarboxylating) | Decanoyl-ACP + Malonyl-acyl-carrierprotein- -> CO2 + 3-oxododecanoyl-acp + ACP | cytosol | 2.3.1.179, 2.3.1.180, 2.3.1.41 | KAAOMA_14370 or KAAOMA_12940 or KAAOMA_14390 | -
rxn05340_c0: (3R)-3-Hydroxydodecanoyl-[acyl-carrier-protein]:NADP+ oxidoreductase | NADP + D-3-Hydroxydodecanoyl-[acp] <-> NADPH + 3-oxododecanoyl-acp | cytosol | 1.1.1.100, 2.3.1.85, 2.3.1.86 | KAAOMA_14385 or KAAOMA_16695 or KAAOMA_14385 | -
rxn05345_c0: dodecanoyl-[acyl-carrier-protein]:malonyl-[acyl-carrier-protein] C-acyltransferase (decarboxylating) | Dodecanoyl-ACP + Malonyl-acyl-carrierprotein- -> CO2 + 3-oxotetradecanoyl-acp + ACP | cytosol | 2.3.1.179, 2.3.1.180, 2.3.1.41 | KAAOMA_14370 or KAAOMA_12940 or KAAOMA_14390 | -
rxn05342_c0: (3R)-3-Hydroxytetradecanoyl-[acyl-carrier-protein]:NADP+ oxidoreductase | NADP + HMA <-> NADPH + 3-oxotetradecanoyl-acp | cytosol | 1.1.1.100, 2.3.1.85, 2.3.1.86 | KAAOMA_14385 or KAAOMA_16695 or KAAOMA_14385 | -
rxn05344_c0: Tetradecanoyl-[acyl-carrier protein]:malonyl-[acyl-carrier-protein] C-acyltransferase (decarboxylating) | Myristoyl-ACP + Malonyl-acyl-carrierprotein- -> CO2 + 3-oxohexadecanoyl-acp + ACP | cytosol | 2.3.1.179, 2.3.1.180, 2.3.1.41 | KAAOMA_14370 or KAAOMA_12940 or KAAOMA_14390 | -
rxn05336_c0: (3R)-3-Hydroxypalmitoyl-[acyl-carrier-protein]:NADP+ oxidoreductase | NADP + R-3-hydroxypalmitoyl-acyl-carrierprotein- <-> NADPH + 3-oxohexadecanoyl-acp | cytosol | 1.1.1.100, 2.3.1.85, 2.3.1.86 | KAAOMA_14385 or KAAOMA_16695 or KAAOMA_14385 | -
rxn05329_c0: (3R)-3-Hydroxybutanoyl-[acyl-carrier-protein] hydro-lyase | (R)-3-Hydroxybutanoyl-[acyl-carrier protein] <-> H2O + But-2-enoyl-[acyl-carrier protein] | cytosol | 4.2.1.58 | KAAOMA_14400 | -
rxn05322_c0: Butyryl-[acyl-carrier protein]:malonyl-CoA C-acyltransferase(decarboxylating, oxoacyl- and enoyl-reducing) | NADH + 2 H+ + But-2-enoyl-[acyl-carrier protein] -> NAD + Butyryl-ACP | cytosol | 1.3.1.9, 2.3.1.86 | KAAOMA_14375 | -
rxn05335_c0: (3R)-3-Hydroxypalmitoyl-[acyl-carrier-protein] hydro-lyase | HMA <-> H2O + (2E)-Tetradecenoyl-[acp] | cytosol | 2.3.1.85, 2.3.1.86, 4.2.1.59 | KAAOMA_14400 | -
rxn05323_c0: Tetradecanoyl-[acyl-carrier protein]:malonyl-CoA C-acyltransferase(decarboxylating, oxoacyl- and enoyl-reducing) | NADH + 2 H+ + (2E)-Tetradecenoyl-[acp] -> NAD + Myristoyl-ACP | cytosol | 1.3.1.9, 2.3.1.86 | KAAOMA_14375 | -
rxn05330_c0: (3R)-3-Hydroxybutanoyl-[acyl-carrier-protein] hydro-lyase | D-3-Hydroxyhexanoyl-[acp] <-> H2O + (2E)-Hexenoyl-[acp] | cytosol | 2.3.1.85, 2.3.1.86, 4.2.1.58 | KAAOMA_14400 | -
rxn05326_c0: Hexanoyl-[acyl-carrier protein]:malonyl-CoA C-acyltransferase(decarboxylating, oxoacyl- and enoyl-reducing) | NADH + H+ + (2E)-Hexenoyl-[acp] -> NAD + Hexanoyl-ACP | cytosol | 1.3.1.9, 2.3.1.86 | KAAOMA_14375 | -
rxn00947_c0: Palmitate:CoA ligase (AMP-forming) | ATP + CoA + Palmitate -> PPi + AMP + H+ + Palmitoyl-CoA | cytosol | 6.2.1.3 | KAAOMA_08975 or KAAOMA_12565 or KAAOMA_12580 or KAAOMA_12955 or KAAOMA_17345 | -
rxn05331_c0: (3R)-3-Hydroxybutanoyl-[acyl-carrier-protein] hydro-lyase | D-3-Hydroxydodecanoyl-[acp] <-> H2O + (2E)-Dodecenoyl-[acp] | cytosol | 2.3.1.85, 2.3.1.86, 4.2.1.58 | KAAOMA_14400 | -
rxn05324_c0: Dodecanoyl-[acyl-carrier protein]:malonyl-CoA C-acyltransferase(decarboxylating, oxoacyl- and enoyl-reducing) | NADH + 2 H+ + (2E)-Dodecenoyl-[acp] -> NAD + Dodecanoyl-ACP | cytosol | 1.3.1.9, 2.3.1.86 | KAAOMA_14375 | -
rxn00533_c0: Acetyl-CoA:carbon-dioxide ligase (ADP-forming) | ATP + Acetyl-CoA + H2CO3 -> ADP + Phosphate + H+ + Malonyl-CoA | cytosol | 6.4.1.2 | KAAOMA_05175 or KAAOMA_03890 or KAAOMA_14415 or KAAOMA_14410 | -
rxn05332_c0: (3R)-3-Hydroxypalmitoyl-[acyl-carrier-protein] hydro-lyase | R-3-hydroxypalmitoyl-acyl-carrierprotein- <-> H2O + (2E)-Hexadecenoyl-[acp] | cytosol | 2.3.1.85, 2.3.1.86, 4.2.1.61 | KAAOMA_14400 | -
rxn05328_c0: Hexadecanoyl-[acyl-carrier protein]:malonyl-CoA C-acyltransferase(decarboxylating, oxoacyl- and enoyl-reducing) | NADH + H+ + (2E)-Hexadecenoyl-[acp] -> NAD + hexadecanoyl-acp | cytosol | 1.3.1.9, 2.3.1.86 | KAAOMA_14375 | -
rxn05333_c0: (3R)-3-Hydroxybutanoyl-[acyl-carrier-protein] hydro-lyase | (R)-3-Hydroxydecanoyl-[acyl-carrier protein] <-> H2O + H+ + (2E)-Decenoyl-[acp] | cytosol | 2.3.1.85, 2.3.1.86, 4.2.1.58 | KAAOMA_14400 | -
rxn05327_c0: Decanoyl-[acyl-carrier protein]:malonyl-CoA C-acyltransferase(decarboxylating, oxoacyl- and enoyl-reducing) | NADH + 2 H+ + (2E)-Decenoyl-[acp] -> NAD + Decanoyl-ACP | cytosol | 1.3.1.9, 2.3.1.86 | KAAOMA_14375 | -